SRR9220435.asm1 (Gibbons-Lab/2021_microbiome_course_data): Methionine Metabolism
Organism: an organism or community that the file does not name
27 reactions and 15 genes.
The model file names no subsystems; reactions are grouped by the subsystem or pathway that their identifiers have in BiGG, VMH, KEGG or MetaCyc, so a group may be only a fragment of its pathway.

1. Acireductone dioxygenase (ARD_1), EC 1.13.11.54
   1,2-Dihydroxy-5-(methylthio)pent-1-en-3-one + O2 => 4-Methylthio-2-oxobutanoate + Formate + H+  (cytosol)

2. Methionine transaminase (ARAT), EC 2.6.1.5, 2.6.1.57
   4-Methylthio-2-oxobutanoate + L-Glutamate <=> 2-Oxoglutarate + H+ + L-Methionine  (cytosol)
   Genes: k141_145_13

3. Methionine adenosyltransferase (METAT), EC 2.5.1.6
   ATP + H2O + L-Methionine => S-Adenosyl-L-methionine + Phosphate + Diphosphate  (cytosol)
   Genes: k141_25_86

4. Cytosine 5 methyltransferase (CYTOM), EC 2.1.1.37
   S-Adenosyl-L-methionine + Cytosine <=> 5-Methylcytosine + S-Adenosyl-L-homocysteine + H+  (cytosol)

5. S-adenosylhomocysteine nucleosidase (AHCYSNS), EC 3.2.2.9
   S-Adenosyl-L-homocysteine + H2O => Adenine + S-Ribosyl-L-homocysteine  (cytosol)
   Genes: k141_154_245

6. S-ribosylhomocysteine cleavage enzyme (RHCCE), EC 4.4.1.21
   S-Ribosyl-L-homocysteine => 4,5-dihydroxy-2,3-pentanedione + L-Homocysteine  (cytosol)
   Genes: k141_25_20

7. Cystathionine beta synthase (CYSTS), EC 4.2.1.22
   L-Homocysteine + L-Serine => L-Cystathionine + H2O  (cytosol)
   Genes: k141_25_16

8. Cystathionine g lyase (CYSTGL), EC 4.4.1.1
   L-Cystathionine + H2O => 2-Oxobutanoate + L-Cysteine + Ammonium  (cytosol)
   Genes: k141_153_1 or k141_25_17

9. Metb1 (rev) (METB1), EC 2.5.1.48
   O Acetyl L homoserine + L-Cysteine <=> Acetate + L-Cystathionine + H+  (cytosol)
   Genes: k141_25_17 or k141_25_40

10. HCYSS2
   Acetate + H+ + L-Homocysteine + Sulfite + Oxidized thioredoxin => O Acetyl L homoserine + Reduced thioredoxin + Thiosulfate  (cytosol)
   Genes: k141_25_155

11. O acetylhomoserine  thiol  lyase (AHSERL), EC 2.5.1.49
   O Acetyl L homoserine + Methanethiol => Acetate + H+ + L-Methionine  (cytosol)
   Genes: k141_25_155 or (k141_153_1 and k141_25_16)

12. Methionine g lyase (METGL), EC 4.4.1.11
   H2O + L-Methionine => 2-Oxobutanoate + Methanethiol + Ammonium  (cytosol)
   Genes: k141_25_155 or k141_25_17

13. MS_1
   L-Homocysteine + 5 Methyltetrahydropteroyltri L glutamate C25H36N8O12 <=> Tetrahydropteroyltri L glutamate C24H34N8O12 + L-Methionine  (cytosol)
   Genes: k141_25_478

14. O acetylhomoserine  thiol  lyase (AHSERL2), EC 2.5.1.49
   O Acetyl L homoserine + Hydrogen sulfide => Acetate + H+ + L-Homocysteine  (cytosol)
   Genes: k141_153_1 or k141_25_155 or k141_25_17

15. Homocysteine S-methyltransferase (HCYSMT), EC 2.1.1.10
   S-Adenosyl-L-methionine + L-Homocysteine => S-Adenosyl-L-homocysteine + H+ + L-Methionine  (cytosol)
   Genes: k141_106_136

16. Homocysteine Methyltransferase (HCYSMT2), EC 2.1.1.10
   L-Homocysteine + S-Methyl-L-methionine => H+ + 2 L-Methionine  (cytosol)

17. Methionine synthase (METS), EC 2.1.1.13
   5-Methyltetrahydrofolate + L-Homocysteine => H+ + L-Methionine + 5,6,7,8-Tetrahydrofolate  (cytosol)
   Genes: k141_25_328

18. 5 methyltetrahydropteroyltriglutamate homocysteine S methyltransferase (MHPGLUT), EC 2.1.1.14
   L-Homocysteine + 5 Methyltetrahydropteroyltri L glutamate C25H36N8O12 => Tetrahydropteroyltri L glutamate C24H34N8O12 + L-Methionine  (cytosol)
   Genes: k141_25_328

19. O succinylhomoserine lyase  H2S (SHSL2), EC 2.5.1.-, 2.5.1.48
   Hydrogen sulfide + O-Succinyl-L-homoserine <=> L-Homocysteine + Succinate + H+  (cytosol)
   Genes: k141_153_1 or k141_25_17

20. O-succinylhomoserine lyase (H2S) (SHSL2r), EC 2.5.1.-, 2.5.1.48
   Hydrogen sulfide + O-Succinyl-L-homoserine <=> H+ + L-Homocysteine + Succinate  (cytosol)
   Genes: k141_25_155 or k141_25_17

21. L-methionine-S-oxide reductase (METSOXR1), EC 1.8.4.13, 1.8.4.14
   L-Methionine Sulfoxide + Reduced thioredoxin => H2O + L-Methionine + Oxidized thioredoxin  (cytosol)

22. L-methionine-R-sulfoxide reductase (METSOXR2), EC 1.8.4.14
   L-methionine-R-sulfoxide + Reduced thioredoxin => H2O + L-Methionine + Oxidized thioredoxin  (cytosol)

23. Cystathionine b-lyase (CYSTL), EC 4.4.1.8
   L-Cystathionine + H2O => L-Homocysteine + Ammonium + Pyruvate  (cytosol)
   Genes: k141_106_215 or k141_25_17 or k141_25_189 or k141_25_40

24. O-succinylhomoserine lyase (L-cysteine) (SHSL1), EC 2.5.1.48
   L-Cysteine + O-Succinyl-L-homoserine => L-Cystathionine + H+ + Succinate  (cytosol)
   Genes: k141_153_1 or k141_25_155 or k141_25_17 or k141_25_40

25. Homoserine O trans acetylase (HSERTA), EC 2.3.1.31
   Acetyl-CoA + L-Homoserine => O Acetyl L homoserine + CoA  (cytosol)
   Genes: k141_25_155 or k141_82_32

26. Homoserine O-succinyltransferase (HSST), EC 2.3.1.46
   L-Homoserine + Succinyl-CoA => CoA + O-Succinyl-L-homoserine  (cytosol)
   Genes: k141_82_32

27. O succinylhomoserine lyase  elimination   reversible (SHSL4r), EC 2.5.1.48, 4.2.99.9
   H2O + O-Succinyl-L-homoserine => 2-Oxobutanoate + H+ + Ammonium + Succinate  (cytosol)
   Genes: k141_153_1 or k141_25_17